One subsystem of Lactobacillus ghanensis DSM 18630 (Tjmoutinho/Lactobacillus), a genome-scale metabolic model of Liquorilactobacillus ghanensis DSM 18630: 96 reactions and 97 genes.
The model file names no subsystems; reactions are grouped by the subsystem or pathway that their identifiers have in BiGG, VMH, KEGG or MetaCyc, so a group may be only a fragment of its pathway.

- 2 H+ [cytosol] + H2 [cytosol] + Ubiquinone-8 [cytosol] => 2 H+ [extracellular] + Ubiquinol-8 [cytosol]. hydrogenase (ubiquinone-8: 2 protons) (EC 1.18.99.1), encoded by 1423750_._3_._peg_._1553.
- H2O [cytosol] + ATP [cytosol] + L-methionine R-oxide [extracellular] => ADP [cytosol] + Phosphate [cytosol] + H+ [cytosol] + L-methionine R-oxide [cytosol]. L-methionine R-oxide transport via ABC system, encoded by (1423750_._3_._peg_._2240 or 1423750_._3_._peg_._2484) and (1423750_._3_._peg_._2242 or 1423750_._3_._peg_._2485 or 1423750_._3_._peg_._754).
- H2O [cytosol] + ATP [cytosol] + Pb [cytosol] => ADP [cytosol] + Phosphate [cytosol] + H+ [cytosol] + Pb [extracellular]. Lead (Pb+2) ABC transporter, encoded by 1423750_._3_._peg_._1356 or 1423750_._3_._peg_._1956 or 1423750_._3_._peg_._2132.
- Glycine [extracellular] + H+ [extracellular] <=> Glycine [cytosol] + H+ [cytosol]. glycine transport in/out via proton symport (EC 2.A.3.1.-), encoded by 1423750_._3_._peg_._2379 or 1423750_._3_._peg_._259 or 1423750_._3_._peg_._409.
- H2O [cytosol] + ATP [cytosol] + L-alanylglycine [extracellular] => ADP [cytosol] + Phosphate [cytosol] + H+ [cytosol] + L-alanylglycine [cytosol]. oligopeptide-transporting ATPase (EC 3.6.3.23, 3.A.1.5.-), encoded by (1423750_._3_._peg_._1279 or 1423750_._3_._peg_._2254) or (1423750_._3_._peg_._1281 or 1423750_._3_._peg_._2252) or (1423750_._3_._peg_._1280 or 1423750_._3_._peg_._2255) or 1423750_._3_._peg_._1098 or (1423750_._3_._peg_._1080 or 1423750_._3_._peg_._1111 or 1423750_._3_._peg_._1265 or 1423750_._3_._peg_._1283 or 1423750_._3_._peg_._1284 or 1423750_._3_._peg_._2251 or 1423750_._3_._peg_._2469 or 1423750_._3_._peg_._402 or 1423750_._3_._peg_._955).
- H2O [cytosol] + ATP [cytosol] + ala-L-Thr-L [extracellular] => ADP [cytosol] + Phosphate [cytosol] + H+ [cytosol] + ala-L-Thr-L [cytosol]. Dipeptide transport via ABC system (ala-thr) (EC 3.A.1.5.-), encoded by (1423750_._3_._peg_._1279 or 1423750_._3_._peg_._2254) or (1423750_._3_._peg_._1281 or 1423750_._3_._peg_._2252) or (1423750_._3_._peg_._1280 or 1423750_._3_._peg_._2255) or 1423750_._3_._peg_._1098 or (1423750_._3_._peg_._1080 or 1423750_._3_._peg_._1111 or 1423750_._3_._peg_._1265 or 1423750_._3_._peg_._1283 or 1423750_._3_._peg_._1284 or 1423750_._3_._peg_._2251 or 1423750_._3_._peg_._2469 or 1423750_._3_._peg_._402 or 1423750_._3_._peg_._955).
- H2O [cytosol] + ATP [cytosol] + ala-L-glu-L [extracellular] => ADP [cytosol] + Phosphate [cytosol] + H+ [cytosol] + ala-L-glu-L [cytosol]. Dipeptide transport via ABC system (ala-glu) (EC 3.A.1.5.-), encoded by (1423750_._3_._peg_._1279 or 1423750_._3_._peg_._2254) or (1423750_._3_._peg_._1281 or 1423750_._3_._peg_._2252) or (1423750_._3_._peg_._1280 or 1423750_._3_._peg_._2255) or 1423750_._3_._peg_._1098 or (1423750_._3_._peg_._1080 or 1423750_._3_._peg_._1111 or 1423750_._3_._peg_._1265 or 1423750_._3_._peg_._1283 or 1423750_._3_._peg_._1284 or 1423750_._3_._peg_._2251 or 1423750_._3_._peg_._2469 or 1423750_._3_._peg_._402 or 1423750_._3_._peg_._955).
- Phosphoenolpyruvate [cytosol] + Salicin [extracellular] <=> Pyruvate [cytosol] + Salicin-6P [cytosol]. salicin transport via PEP:Pyr PTS, encoded by (1423750_._3_._peg_._1677 or 1423750_._3_._peg_._1773 or 1423750_._3_._peg_._1814) and (1423750_._3_._peg_._1677 or 1423750_._3_._peg_._1773 or 1423750_._3_._peg_._1814) and (1423750_._3_._peg_._1677 or 1423750_._3_._peg_._1773 or 1423750_._3_._peg_._1814) and 1423750_._3_._peg_._500.
- Phosphoenolpyruvate [cytosol] + GLUM [extracellular] <=> Pyruvate [cytosol] + D-Glucosamine phosphate [cytosol]. D-glucosamine transport via PEP:Pyr PTS, encoded by 1423750_._3_._peg_._500.
- Phosphoenolpyruvate [cytosol] + D-Fructose [extracellular] <=> Pyruvate [cytosol] + D-fructose-1-phosphate [cytosol]. D-fructose transport via PEP:Pyr PTS, encoded by 1423750_._3_._peg_._1398 and 1423750_._3_._peg_._1398 and 1423750_._3_._peg_._1398 and 1423750_._3_._peg_._500.
- Phosphoenolpyruvate [cytosol] + D-Mannitol [extracellular] <=> Pyruvate [cytosol] + D-mannitol-1-phosphate [cytosol]. mannitol transport via PEP:Pyr PTS, encoded by 1423750_._3_._peg_._1756 and 1423750_._3_._peg_._1756 and 1423750_._3_._peg_._1758 and 1423750_._3_._peg_._500.
- Phosphoenolpyruvate [cytosol] + Maltose [extracellular] <=> Pyruvate [cytosol] + maltose-6-phosphate [cytosol]. maltose transport via PEP:Pyr PTS, encoded by 1423750_._3_._peg_._500.
- Phosphoenolpyruvate [cytosol] + Sucrose [extracellular] <=> Pyruvate [cytosol] + 6-Phosphosucrose [cytosol]. sucrose transport via PEP:Pyr PTS, encoded by 1423750_._3_._peg_._2315 and 1423750_._3_._peg_._2315 and 1423750_._3_._peg_._500.
- Phosphoenolpyruvate [cytosol] + Dulcose [extracellular] <=> Pyruvate [cytosol] + Galactitol 1-phosphate [cytosol]. Galactitol transport via PEP:Pyr PTS, encoded by 1423750_._3_._peg_._2304 and 1423750_._3_._peg_._500.
- Phosphoenolpyruvate [cytosol] + N-Acetyl-D-glucosamine [extracellular] <=> Pyruvate [cytosol] + N-Acetyl-D-glucosamine 6-phosphate [cytosol]. N-Acetyl-D-glucosamine transport via PEP:Pyr PTS, encoded by 1423750_._3_._peg_._500.
- Phosphoenolpyruvate [cytosol] + Ursin [extracellular] <=> Pyruvate [cytosol] + Arbutin-6P [cytosol]. arbutin transport via PEP:Pyr PTS, encoded by (1423750_._3_._peg_._1677 or 1423750_._3_._peg_._1773 or 1423750_._3_._peg_._1814) and (1423750_._3_._peg_._1677 or 1423750_._3_._peg_._1773 or 1423750_._3_._peg_._1814) and (1423750_._3_._peg_._1677 or 1423750_._3_._peg_._1773 or 1423750_._3_._peg_._1814) and 1423750_._3_._peg_._500.
- Phosphoenolpyruvate [cytosol] + Sorbitol [extracellular] <=> Pyruvate [cytosol] + Sorbitol 6-phosphate [cytosol]. D-sorbitol transport via PEP:Pyr PTS, encoded by 1423750_._3_._peg_._500.
- Phosphoenolpyruvate [cytosol] + D-Mannose [extracellular] <=> Pyruvate [cytosol] + D-mannose-6-phosphate [cytosol]. D-mannose transport via PEP:Pyr PTS, encoded by (1423750_._3_._peg_._1579 or 1423750_._3_._peg_._2494) or ((1423750_._3_._peg_._1576 or 1423750_._3_._peg_._1577) and (1423750_._3_._peg_._1576 or 1423750_._3_._peg_._1577 or 1423750_._3_._peg_._2492) and 1423750_._3_._peg_._1578 and 1423750_._3_._peg_._500).
- D-Glucose [extracellular] + Phosphoenolpyruvate [cytosol] <=> Pyruvate [cytosol] + D-glucose-6-phosphate [cytosol]. D-glucose transport via PEP:Pyr PTS, encoded by 1423750_._3_._peg_._500.
- Phosphoenolpyruvate [cytosol] + TRHL [extracellular] <=> Pyruvate [cytosol] + Trehalose 6-phosphate [cytosol]. trehalose transport via PEP:Pyr PTS, encoded by 1423750_._3_._peg_._1552 and 1423750_._3_._peg_._1552 and 1423750_._3_._peg_._500.
- Phosphoenolpyruvate [cytosol] + CELB [extracellular] <=> Pyruvate [cytosol] + cellobiose 6-phoshate [cytosol]. cellobiose transport via PEP:Pyr PTS, encoded by ((1423750_._3_._peg_._1253 or 1423750_._3_._peg_._1450 or 1423750_._3_._peg_._1460 or 1423750_._3_._peg_._359) and (1423750_._3_._peg_._1254 or 1423750_._3_._peg_._1459 or 1423750_._3_._peg_._357)) or (1423750_._3_._peg_._1255 or 1423750_._3_._peg_._1458 or 1423750_._3_._peg_._358).
- H2O [cytosol] + ATP [cytosol] + Cd2+ [cytosol] => ADP [cytosol] + Phosphate [cytosol] + H+ [cytosol] + Cd2+ [extracellular]. Cadmium-translocating P-type ATPase (EC 3.6.3.3, 3.6.3.46, 3.A.3.-.-), encoded by 1423750_._3_._peg_._1356 or 1423750_._3_._peg_._1956 or 1423750_._3_._peg_._2132.
- H2O [cytosol] + ATP [cytosol] + Glycerol-3-phosphate [extracellular] => ADP [cytosol] + Phosphate [cytosol] + H+ [cytosol] + Glycerol-3-phosphate [cytosol]. ATP phosphohydrolase (glycerol-3-phosphate-importing) (EC 3.6.3.20, 7.6.2.j), encoded by 1423750_._3_._peg_._577 or 1423750_._3_._peg_._575 or 1423750_._3_._peg_._576.
- H2O [cytosol] => H2O [extracellular]. H2Ot5, no gene assigned.
- H2O [cytosol] + ATP [cytosol] + Cys-Gly [extracellular] => ADP [cytosol] + Phosphate [cytosol] + H+ [cytosol] + Cys-Gly [cytosol]. oligopeptide-transporting ATPase (EC 3.6.3.23, 3.A.1.5.-), encoded by (1423750_._3_._peg_._1279 or 1423750_._3_._peg_._2254) or (1423750_._3_._peg_._1281 or 1423750_._3_._peg_._2252) or (1423750_._3_._peg_._1280 or 1423750_._3_._peg_._2255) or 1423750_._3_._peg_._1098 or (1423750_._3_._peg_._1080 or 1423750_._3_._peg_._1111 or 1423750_._3_._peg_._1265 or 1423750_._3_._peg_._1283 or 1423750_._3_._peg_._1284 or 1423750_._3_._peg_._2251 or 1423750_._3_._peg_._2469 or 1423750_._3_._peg_._402 or 1423750_._3_._peg_._955).
- NH3 [extracellular] <=> NH3 [cytosol]. Ammonia transport via diffusion, encoded by 1423750_._3_._peg_._2350.
- L-Arginine [extracellular] + Ornithine [cytosol] <=> L-Arginine [cytosol] + Ornithine [extracellular]. arginine/ornithine antiporter, encoded by 1423750_._3_._peg_._384 or 1423750_._3_._peg_._386.
- H2O [cytosol] + ATP [cytosol] + Ni2+ [extracellular] => ADP [cytosol] + Phosphate [cytosol] + H+ [cytosol] + Ni2+ [cytosol]. nickel transport via ABC system (EC 3.6.3.24, 7.2.2.i), encoded by 1423750_._3_._peg_._1074 or 1423750_._3_._peg_._1786.
- H2O [cytosol] + ATP [cytosol] + Fe2+ [extracellular] => ADP [cytosol] + Phosphate [cytosol] + H+ [cytosol] + Fe2+ [cytosol]. iron (II) transport via ABC system, encoded by 1423750_._3_._peg_._2374.
- Nicotinamide ribonucleotide [extracellular] <=> Nicotinamide ribonucleotide [cytosol]. NMN permease, encoded by 1423750_._3_._peg_._2124.
- H2O [cytosol] + ATP [cytosol] + Gly-Met [extracellular] => ADP [cytosol] + Phosphate [cytosol] + H+ [cytosol] + Gly-Met [cytosol]. oligopeptide-transporting ATPase (EC 3.6.3.23, 3.A.1.5.-), encoded by (1423750_._3_._peg_._1279 or 1423750_._3_._peg_._2254) or (1423750_._3_._peg_._1281 or 1423750_._3_._peg_._2252) or (1423750_._3_._peg_._1280 or 1423750_._3_._peg_._2255) or 1423750_._3_._peg_._1098 or (1423750_._3_._peg_._1080 or 1423750_._3_._peg_._1111 or 1423750_._3_._peg_._1265 or 1423750_._3_._peg_._1283 or 1423750_._3_._peg_._1284 or 1423750_._3_._peg_._2251 or 1423750_._3_._peg_._2469 or 1423750_._3_._peg_._402 or 1423750_._3_._peg_._955).
- H2O [cytosol] + ATP [cytosol] + Phosphate [extracellular] <=> ADP [cytosol] + 2 Phosphate [cytosol] + H+ [cytosol]. phosphate-transporting ATPase (EC 3.6.3.27, 3.A.1.7.-, 7.3.2.1), encoded by (1423750_._3_._peg_._2366 or 1423750_._3_._peg_._739) and (1423750_._3_._peg_._2368 or 1423750_._3_._peg_._738) and (1423750_._3_._peg_._2369 or 1423750_._3_._peg_._737) and (1423750_._3_._peg_._2370 or 1423750_._3_._peg_._2371 or 1423750_._3_._peg_._736).
- H2O [cytosol] + ATP [cytosol] + L-Methionine [extracellular] => ADP [cytosol] + Phosphate [cytosol] + L-Methionine [cytosol] + H+ [cytosol]. nonpolar-amino-acid-transporting ATPase (EC 3.6.3.22), encoded by (1423750_._3_._peg_._2240 or 1423750_._3_._peg_._2484) and (1423750_._3_._peg_._2242 or 1423750_._3_._peg_._2485 or 1423750_._3_._peg_._754).
- 0.5 O2 [cytosol] + 2.5 H+ [cytosol] + Ubiquinol-8 [cytosol] => H2O [cytosol] + 2.5 H+ [extracellular] + Ubiquinone-8 [cytosol]. cytochrome oxidase bo3 (ubiquinol-8: 2.5 protons), encoded by 1423750_._3_._peg_._1553 and 1423750_._3_._peg_._1554.
- H2O [cytosol] + ATP [cytosol] + Choline sulfate [extracellular] => ADP [cytosol] + Phosphate [cytosol] + H+ [cytosol] + Choline sulfate [cytosol]. Choline ABC transport, encoded by 1423750_._3_._peg_._2249.
- H2O [cytosol] + ATP [cytosol] + Zn2+ [extracellular] => ADP [cytosol] + Phosphate [cytosol] + Zn2+ [cytosol] + H+ [cytosol]. zinc transport via ABC system (EC 3.A.1.15.-, 7.2.2.s), encoded by 1423750_._3_._peg_._824.
- H2O [cytosol] + ATP [cytosol] + Choline [extracellular] => ADP [cytosol] + Phosphate [cytosol] + H+ [cytosol] + Choline [cytosol]. choline transport via ABC system, encoded by 1423750_._3_._peg_._2249.
- H2O [cytosol] + ATP [cytosol] + ala-L-asp-L [extracellular] => ADP [cytosol] + Phosphate [cytosol] + H+ [cytosol] + ala-L-asp-L [cytosol]. oligopeptide-transporting ATPase (EC 3.6.3.23, 3.A.1.5.-), encoded by (1423750_._3_._peg_._1279 or 1423750_._3_._peg_._2254) or (1423750_._3_._peg_._1281 or 1423750_._3_._peg_._2252) or (1423750_._3_._peg_._1280 or 1423750_._3_._peg_._2255) or 1423750_._3_._peg_._1098 or (1423750_._3_._peg_._1080 or 1423750_._3_._peg_._1111 or 1423750_._3_._peg_._1265 or 1423750_._3_._peg_._1283 or 1423750_._3_._peg_._1284 or 1423750_._3_._peg_._2251 or 1423750_._3_._peg_._2469 or 1423750_._3_._peg_._402 or 1423750_._3_._peg_._955).
- H2O [cytosol] + ATP [cytosol] + Gly-Phe [extracellular] => ADP [cytosol] + Phosphate [cytosol] + H+ [cytosol] + Gly-Phe [cytosol]. Gly-Phe ABC transporters (EC 3.A.1.5.-), encoded by (1423750_._3_._peg_._1279 or 1423750_._3_._peg_._2254) or (1423750_._3_._peg_._1281 or 1423750_._3_._peg_._2252) or (1423750_._3_._peg_._1280 or 1423750_._3_._peg_._2255) or 1423750_._3_._peg_._1098 or (1423750_._3_._peg_._1080 or 1423750_._3_._peg_._1111 or 1423750_._3_._peg_._1265 or 1423750_._3_._peg_._1283 or 1423750_._3_._peg_._1284 or 1423750_._3_._peg_._2251 or 1423750_._3_._peg_._2469 or 1423750_._3_._peg_._402 or 1423750_._3_._peg_._955).
- H+ [extracellular] + D-Serine [extracellular] <=> H+ [cytosol] + D-Serine [cytosol]. D-serine transport via proton symport (EC 2.A.3.1.-), encoded by 1423750_._3_._peg_._2379 or 1423750_._3_._peg_._259 or 1423750_._3_._peg_._409.
- L-Serine [extracellular] + H+ [extracellular] <=> L-Serine [cytosol] + H+ [cytosol]. SERt2 (EC 2.A.42.-.-), encoded by 1423750_._3_._peg_._2379 or 1423750_._3_._peg_._259 or 1423750_._3_._peg_._409.
- H+ [extracellular] + Xylose [extracellular] <=> H+ [cytosol] + Xylose [cytosol]. D-xylose transport in via proton symport, encoded by 1423750_._3_._peg_._829 or 1423750_._3_._peg_._1168.
- H2O [cytosol] + ATP [cytosol] + D-Methionine [extracellular] => ADP [cytosol] + Phosphate [cytosol] + H+ [cytosol] + D-Methionine [cytosol]. D-methionine transport via ABC system (EC 7.4.2.j), encoded by (1423750_._3_._peg_._2240 or 1423750_._3_._peg_._2484) and (1423750_._3_._peg_._2242 or 1423750_._3_._peg_._2485 or 1423750_._3_._peg_._754).
- H2O [cytosol] + ATP [cytosol] + Gly-Cys [extracellular] => ADP [cytosol] + Phosphate [cytosol] + H+ [cytosol] + Gly-Cys [cytosol]. Gly-Cys ABC transporters (EC 3.A.1.5.-), encoded by (1423750_._3_._peg_._1279 or 1423750_._3_._peg_._2254) or (1423750_._3_._peg_._1281 or 1423750_._3_._peg_._2252) or (1423750_._3_._peg_._1280 or 1423750_._3_._peg_._2255) or 1423750_._3_._peg_._1098 or (1423750_._3_._peg_._1080 or 1423750_._3_._peg_._1111 or 1423750_._3_._peg_._1265 or 1423750_._3_._peg_._1283 or 1423750_._3_._peg_._1284 or 1423750_._3_._peg_._2251 or 1423750_._3_._peg_._2469 or 1423750_._3_._peg_._402 or 1423750_._3_._peg_._955).
- H+ [extracellular] + XAN [extracellular] <=> H+ [cytosol] + XAN [cytosol]. Xanthine ion-coupled transport (EC 2.A.40.-.-), encoded by 1423750_._3_._peg_._1950.
- H2O [cytosol] + ATP [cytosol] + Gly-Gln [extracellular] => ADP [cytosol] + Phosphate [cytosol] + H+ [cytosol] + Gly-Gln [cytosol]. oligopeptide-transporting ATPase (EC 3.6.3.23, 3.A.1.5.-), encoded by (1423750_._3_._peg_._1279 or 1423750_._3_._peg_._2254) or (1423750_._3_._peg_._1281 or 1423750_._3_._peg_._2252) or (1423750_._3_._peg_._1280 or 1423750_._3_._peg_._2255) or 1423750_._3_._peg_._1098 or (1423750_._3_._peg_._1080 or 1423750_._3_._peg_._1111 or 1423750_._3_._peg_._1265 or 1423750_._3_._peg_._1283 or 1423750_._3_._peg_._1284 or 1423750_._3_._peg_._2251 or 1423750_._3_._peg_._2469 or 1423750_._3_._peg_._402 or 1423750_._3_._peg_._955).
- H+ [extracellular] + Allantoin [extracellular] <=> H+ [cytosol] + Allantoin [cytosol]. allantoin transport in via proton symport, encoded by 1423750_._3_._peg_._1733 or 1423750_._3_._peg_._2422.
- H+ [extracellular] + Riboflavin [extracellular] <=> H+ [cytosol] + Riboflavin [cytosol]. riboflavin transport in via proton symport, encoded by 1423750_._3_._peg_._1646.
- H+ [extracellular] + D-Alanine [extracellular] <=> H+ [cytosol] + D-Alanine [cytosol]. D-alanine transport via proton symport (EC 2.A.3.1.-), encoded by (1423750_._3_._peg_._2379 or 1423750_._3_._peg_._259 or 1423750_._3_._peg_._409) or (1423750_._3_._peg_._2379 or 1423750_._3_._peg_._259 or 1423750_._3_._peg_._409).
- H+ [extracellular] + Cytosine [extracellular] <=> H+ [cytosol] + Cytosine [cytosol]. cytosine transport in via proton symport, encoded by 1423750_._3_._peg_._1733 or 1423750_._3_._peg_._2422.
- L-Malate [extracellular] + Na+ [extracellular] <=> L-Malate [cytosol] + Na+ [cytosol]. Na+/malate symporter, encoded by 1423750_._3_._peg_._2511.
- H+ [extracellular] + L-Malate [extracellular] <=> H+ [cytosol] + L-Malate [cytosol]. Maltose permease MAL31 (EC 2.A.56.-.-), encoded by 1423750_._3_._peg_._2511.
- H2O [cytosol] + ATP [cytosol] + K+ [extracellular] => ADP [cytosol] + Phosphate [cytosol] + H+ [cytosol] + K+ [cytosol]. K(+)-importing ATPase (EC 3.6.3.10, 3.6.3.12, 7.2.2.d), encoded by 1423750_._3_._peg_._1114 or 1423750_._3_._peg_._1113 or 1423750_._3_._peg_._1115.
- H+ [extracellular] + Thiamin [extracellular] <=> H+ [cytosol] + Thiamin [cytosol]. Thiamine transporter, encoded by 1423750_._3_._peg_._1733 or 1423750_._3_._peg_._2422.
- L-Lysine [extracellular] + H+ [extracellular] <=> L-Lysine [cytosol] + H+ [cytosol]. L-lysine reversible transport via proton symport, encoded by 1423750_._3_._peg_._1228.
- H2O [cytosol] + ATP [cytosol] + Gly-Tyr [extracellular] => ADP [cytosol] + Phosphate [cytosol] + H+ [cytosol] + Gly-Tyr [cytosol]. Gly-Try ABC transporters (EC 3.A.1.5.-), encoded by (1423750_._3_._peg_._1279 or 1423750_._3_._peg_._2254) or (1423750_._3_._peg_._1281 or 1423750_._3_._peg_._2252) or (1423750_._3_._peg_._1280 or 1423750_._3_._peg_._2255) or 1423750_._3_._peg_._1098 or (1423750_._3_._peg_._1080 or 1423750_._3_._peg_._1111 or 1423750_._3_._peg_._1265 or 1423750_._3_._peg_._1283 or 1423750_._3_._peg_._1284 or 1423750_._3_._peg_._2251 or 1423750_._3_._peg_._2469 or 1423750_._3_._peg_._402 or 1423750_._3_._peg_._955).
- H2O [cytosol] + ATP [cytosol] + fe3 [extracellular] => ADP [cytosol] + Phosphate [cytosol] + H+ [cytosol] + fe3 [cytosol]. ATP phosphohydrolase (ferric-ion-transporting) (EC 3.6.3.30, 7.2.2.e), no gene assigned.
- H+ [cytosol] + Na+ [extracellular] <=> H+ [extracellular] + Na+ [cytosol]. Proton sodium antiport, encoded by 1423750_._3_._peg_._1761 or 1423750_._3_._peg_._2354 or 1423750_._3_._peg_._2354.
- Mn2+ [extracellular] + H+ [extracellular] => Mn2+ [cytosol] + H+ [cytosol]. manganese transport in via proton symport (EC 2.A.55.-.-), encoded by 1423750_._3_._peg_._1027 or 1423750_._3_._peg_._1326.
- Co2+ [cytosol] <=> Co2+ [extracellular]. cobalt transport in/out via permease (no H+), encoded by 1423750_._3_._peg_._1911.
- H2O [cytosol] + ATP [cytosol] + L-Methionine S-oxide [extracellular] => ADP [cytosol] + Phosphate [cytosol] + H+ [cytosol] + L-Methionine S-oxide [cytosol]. L-methionine S-oxide transport via ABC system, encoded by (1423750_._3_._peg_._2240 or 1423750_._3_._peg_._2484) and (1423750_._3_._peg_._2242 or 1423750_._3_._peg_._2485 or 1423750_._3_._peg_._754).
- Cl- [cytosol] <=> Cl- [extracellular]. chlorideion transport out via diffusion, encoded by 1423750_._3_._peg_._2512.
- 2-Oxoglutarate [extracellular] + H+ [extracellular] <=> 2-Oxoglutarate [cytosol] + H+ [cytosol]. Transport of a-ketoglutarate, extracellular (EC 2.A.1.6.-), encoded by 1423750_._3_._peg_._2511.
- H2O [cytosol] + ATP [cytosol] + Hg2+ [cytosol] => ADP [cytosol] + Phosphate [cytosol] + H+ [cytosol] + Hg2+ [extracellular]. Mercury (Hg+2) ABC transporter, encoded by 1423750_._3_._peg_._1356 or 1423750_._3_._peg_._1956 or 1423750_._3_._peg_._2132.
- H2O [cytosol] + ATP [cytosol] + Ala-Leu [extracellular] => ADP [cytosol] + Phosphate [cytosol] + H+ [cytosol] + Ala-Leu [cytosol]. oligopeptide-transporting ATPase (EC 3.6.3.23, 3.A.1.5.-), encoded by (1423750_._3_._peg_._1279 or 1423750_._3_._peg_._2254) or (1423750_._3_._peg_._1281 or 1423750_._3_._peg_._2252) or (1423750_._3_._peg_._1280 or 1423750_._3_._peg_._2255) or 1423750_._3_._peg_._1098 or (1423750_._3_._peg_._1080 or 1423750_._3_._peg_._1111 or 1423750_._3_._peg_._1265 or 1423750_._3_._peg_._1283 or 1423750_._3_._peg_._1284 or 1423750_._3_._peg_._2251 or 1423750_._3_._peg_._2469 or 1423750_._3_._peg_._402 or 1423750_._3_._peg_._955).
- H2O [cytosol] + ATP [cytosol] + gly-asp-L [extracellular] => ADP [cytosol] + Phosphate [cytosol] + H+ [cytosol] + gly-asp-L [cytosol]. oligopeptide-transporting ATPase (EC 3.6.3.23), encoded by (1423750_._3_._peg_._1279 or 1423750_._3_._peg_._2254) or (1423750_._3_._peg_._1281 or 1423750_._3_._peg_._2252) or (1423750_._3_._peg_._1280 or 1423750_._3_._peg_._2255) or 1423750_._3_._peg_._1098 or (1423750_._3_._peg_._1080 or 1423750_._3_._peg_._1111 or 1423750_._3_._peg_._1265 or 1423750_._3_._peg_._1283 or 1423750_._3_._peg_._1284 or 1423750_._3_._peg_._2251 or 1423750_._3_._peg_._2469 or 1423750_._3_._peg_._402 or 1423750_._3_._peg_._955).
- 0.5 O2 [cytosol] + 2 H+ [cytosol] + Menaquinol 8 [cytosol] => H2O [cytosol] + 2 H+ [extracellular] + Menaquinone 8 [cytosol]. cytochrome oxidase bd (menaquinol-8: 2 protons), encoded by 1423750_._3_._peg_._1553 or 1423750_._3_._peg_._1554.
- H+ [extracellular] + HYXN [extracellular] <=> H+ [cytosol] + HYXN [cytosol]. Hypoxanthine ion-coupled transport, encoded by 1423750_._3_._peg_._1873.
- H2O [cytosol] + ATP [cytosol] + gly-pro-L [extracellular] => ADP [cytosol] + Phosphate [cytosol] + H+ [cytosol] + gly-pro-L [cytosol]. Dipeptide transport via ABC system (gly-pro-L) (EC 3.A.1.5.-), encoded by (1423750_._3_._peg_._1279 or 1423750_._3_._peg_._2254) or (1423750_._3_._peg_._1281 or 1423750_._3_._peg_._2252) or (1423750_._3_._peg_._1280 or 1423750_._3_._peg_._2255) or 1423750_._3_._peg_._1098 or (1423750_._3_._peg_._1080 or 1423750_._3_._peg_._1111 or 1423750_._3_._peg_._1265 or 1423750_._3_._peg_._1283 or 1423750_._3_._peg_._1284 or 1423750_._3_._peg_._2251 or 1423750_._3_._peg_._2469 or 1423750_._3_._peg_._402 or 1423750_._3_._peg_._955).
- H2O [cytosol] + ATP [cytosol] + Gly-Leu [extracellular] => ADP [cytosol] + Phosphate [cytosol] + H+ [cytosol] + Gly-Leu [cytosol]. Gly-Leu ABC transporters (EC 3.A.1.5.-), encoded by (1423750_._3_._peg_._1279 or 1423750_._3_._peg_._2254) or (1423750_._3_._peg_._1281 or 1423750_._3_._peg_._2252) or (1423750_._3_._peg_._1280 or 1423750_._3_._peg_._2255) or 1423750_._3_._peg_._1098 or (1423750_._3_._peg_._1080 or 1423750_._3_._peg_._1111 or 1423750_._3_._peg_._1265 or 1423750_._3_._peg_._1283 or 1423750_._3_._peg_._1284 or 1423750_._3_._peg_._2251 or 1423750_._3_._peg_._2469 or 1423750_._3_._peg_._402 or 1423750_._3_._peg_._955).
- H2O [cytosol] + ATP [cytosol] + BIOT [extracellular] => ADP [cytosol] + Phosphate [cytosol] + H+ [cytosol] + BIOT [cytosol]. Biotin ABC transporter, encoded by 1423750_._3_._peg_._2109.
- O2 [extracellular] <=> O2 [cytosol]. O2 transport via diffusion, no gene assigned.
- H2O [cytosol] + ATP [cytosol] + gly-glu-L [extracellular] => ADP [cytosol] + Phosphate [cytosol] + H+ [cytosol] + gly-glu-L [cytosol]. Dipeptide transport via ABC system (gly-glu), encoded by (1423750_._3_._peg_._1279 or 1423750_._3_._peg_._2254) or (1423750_._3_._peg_._1281 or 1423750_._3_._peg_._2252) or (1423750_._3_._peg_._1280 or 1423750_._3_._peg_._2255) or 1423750_._3_._peg_._1098 or (1423750_._3_._peg_._1080 or 1423750_._3_._peg_._1111 or 1423750_._3_._peg_._1265 or 1423750_._3_._peg_._1283 or 1423750_._3_._peg_._1284 or 1423750_._3_._peg_._2251 or 1423750_._3_._peg_._2469 or 1423750_._3_._peg_._402 or 1423750_._3_._peg_._955).
- H2O [cytosol] + ATP [cytosol] + Ala-Gln [extracellular] => ADP [cytosol] + Phosphate [cytosol] + H+ [cytosol] + Ala-Gln [cytosol]. oligopeptide-transporting ATPase (EC 3.6.3.23, 3.A.1.5.-), encoded by (1423750_._3_._peg_._1279 or 1423750_._3_._peg_._2254) or (1423750_._3_._peg_._1281 or 1423750_._3_._peg_._2252) or (1423750_._3_._peg_._1280 or 1423750_._3_._peg_._2255) or 1423750_._3_._peg_._1098 or (1423750_._3_._peg_._1080 or 1423750_._3_._peg_._1111 or 1423750_._3_._peg_._1265 or 1423750_._3_._peg_._1283 or 1423750_._3_._peg_._1284 or 1423750_._3_._peg_._2251 or 1423750_._3_._peg_._2469 or 1423750_._3_._peg_._402 or 1423750_._3_._peg_._955).
- H+ [extracellular] + Uracil [extracellular] <=> H+ [cytosol] + Uracil [cytosol]. Uracil permease (EC 2.A.40.-.-), encoded by (1423750_._3_._peg_._1733 or 1423750_._3_._peg_._2422) or 1423750_._3_._peg_._2088.
- H2O [cytosol] + ATP [cytosol] + met-L-ala-L [extracellular] => ADP [cytosol] + Phosphate [cytosol] + H+ [cytosol] + met-L-ala-L [cytosol]. Dipeptide transport via ABC system (met-ala) (EC 3.A.1.5.-), encoded by (1423750_._3_._peg_._1279 or 1423750_._3_._peg_._2254) or (1423750_._3_._peg_._1281 or 1423750_._3_._peg_._2252) or (1423750_._3_._peg_._1280 or 1423750_._3_._peg_._2255) or 1423750_._3_._peg_._1098 or (1423750_._3_._peg_._1080 or 1423750_._3_._peg_._1111 or 1423750_._3_._peg_._1265 or 1423750_._3_._peg_._1283 or 1423750_._3_._peg_._1284 or 1423750_._3_._peg_._2251 or 1423750_._3_._peg_._2469 or 1423750_._3_._peg_._402 or 1423750_._3_._peg_._955).
- H2O [cytosol] + ATP [cytosol] + gly-asn-L [extracellular] => ADP [cytosol] + Phosphate [cytosol] + H+ [cytosol] + gly-asn-L [cytosol]. Dipeptide transport via ABC system (gly-asn) (EC 3.A.1.5.-), encoded by (1423750_._3_._peg_._1279 or 1423750_._3_._peg_._2254) or (1423750_._3_._peg_._1281 or 1423750_._3_._peg_._2252) or (1423750_._3_._peg_._1280 or 1423750_._3_._peg_._2255) or 1423750_._3_._peg_._1098 or (1423750_._3_._peg_._1080 or 1423750_._3_._peg_._1111 or 1423750_._3_._peg_._1265 or 1423750_._3_._peg_._1283 or 1423750_._3_._peg_._1284 or 1423750_._3_._peg_._2251 or 1423750_._3_._peg_._2469 or 1423750_._3_._peg_._402 or 1423750_._3_._peg_._955).
- K+ [extracellular] <=> K+ [cytosol]. Potassium uptake (EC 1.A.1.-.-), encoded by 1423750_._3_._peg_._335.
- H2O [cytosol] + ATP [cytosol] + Ala-His [extracellular] => ADP [cytosol] + Phosphate [cytosol] + H+ [cytosol] + Ala-His [cytosol]. oligopeptide-transporting ATPase (EC 3.6.3.23, 3.A.1.5.-), encoded by (1423750_._3_._peg_._1279 or 1423750_._3_._peg_._2254) or (1423750_._3_._peg_._1281 or 1423750_._3_._peg_._2252) or (1423750_._3_._peg_._1280 or 1423750_._3_._peg_._2255) or 1423750_._3_._peg_._1098 or (1423750_._3_._peg_._1080 or 1423750_._3_._peg_._1111 or 1423750_._3_._peg_._1265 or 1423750_._3_._peg_._1283 or 1423750_._3_._peg_._1284 or 1423750_._3_._peg_._2251 or 1423750_._3_._peg_._2469 or 1423750_._3_._peg_._402 or 1423750_._3_._peg_._955).
- CO2 [extracellular] <=> CO2 [cytosol]. CO2 transporter via diffusion, no gene assigned.
- H+ [extracellular] + Folate [extracellular] => H+ [cytosol] + Folate [cytosol]. folate transport via proton simport, no gene assigned.
- H2O [cytosol] + ATP [cytosol] + Spermidine [extracellular] => ADP [cytosol] + Phosphate [cytosol] + H+ [cytosol] + Spermidine [cytosol]. spermidine transport via ABC system (EC 3.6.3.31), no gene assigned.
- H+ [extracellular] + ocdca [extracellular] => H+ [cytosol] + ocdca [cytosol]. Octadecanoate transport via proton symport, no gene assigned.
- Lanosterol [extracellular] => Lanosterol [cytosol]. ATP-dependent permease AUS1, no gene assigned.
- L-Tryptophan [extracellular] + H+ [extracellular] => L-Tryptophan [cytosol] + H+ [cytosol]. L-tryptophan transport in via proton symport (EC 2.A.3.1.-), no gene assigned.
- Menaquinone 7 [extracellular] => Menaquinone 7 [cytosol]. Menaquinone transport, no gene assigned.
- Sulfate [extracellular] + H+ [extracellular] => Sulfate [cytosol] + H+ [cytosol]. sulfate transport in via proton symport (EC 2.A.53.-.-), no gene assigned.
- H+ [extracellular] + L-Isoleucine [extracellular] => H+ [cytosol] + L-Isoleucine [cytosol]. Branched chain amino acid:H+ symporter (Isoleucine), no gene assigned.
- PAN [extracellular] + Na+ [extracellular] => PAN [cytosol] + Na+ [cytosol]. Pantothenate sodium symporter, no gene assigned.
- H2O [cytosol] + ATP [cytosol] + Heme [extracellular] => ADP [cytosol] + Phosphate [cytosol] + Heme [cytosol] + H+ [cytosol]. Heme transport via ABC system, no gene assigned.
- Ca2+ [extracellular] + H+ [cytosol] => Ca2+ [cytosol] + H+ [extracellular]. calcium transport in/out via proton antiporter (EC 2.A.19.-.-), no gene assigned.
- NAD [cytosol] + 2.8 H+ [extracellular] + 2-Demethylmenaquinol 8 [cytosol] => NADH [cytosol] + 3.8 H+ [cytosol] + 2-Demethylmenaquinone 8 [cytosol]. NADH dehydrogenase (demethylmenaquinone-8 & 2.8 protons) (EC 1.6.5.3), no gene assigned.
- H2O [cytosol] + ATP [cytosol] + Cu2+ [extracellular] => ADP [cytosol] + Phosphate [cytosol] + Cu2+ [cytosol] + H+ [cytosol]. Copper transport via ABC system, encoded by 1423750_._3_._peg_._1356 or 1423750_._3_._peg_._1956 or 1423750_._3_._peg_._2132.
- H2O [cytosol] + ATP [cytosol] + Cu2+ [cytosol] => ADP [cytosol] + Phosphate [cytosol] + Cu2+ [extracellular] + H+ [cytosol]. Copper-transporting ATPase (EC 3.6.3.-, 3.6.3.4, 3.A.3.-.-), encoded by 1423750_._3_._peg_._1356 or 1423750_._3_._peg_._1956 or 1423750_._3_._peg_._2132.
- H2O [cytosol] + ATP [cytosol] + Mg [extracellular] => ADP [cytosol] + Phosphate [cytosol] + H+ [cytosol] + Mg [cytosol]. Mg2+-importing ATPase (EC 3.6.3.2, 7.2.2.m), no gene assigned.
- Mg [cytosol] <=> Mg [extracellular]. magnesium transport in/out via permease (no H+) (EC 1.A.35.-.-), encoded by 1423750_._3_._peg_._1911.

Subsystem: Transport